One subsystem of Rm1021_BL225C (diCenzo-GC/S_meliloti_pSymA_swapping), a genome-scale metabolic model of an organism or community that the file does not name: 10 reactions and 8 genes.
The model file names no subsystems; reactions are grouped by the subsystem or pathway that their identifiers have in BiGG, VMH, KEGG or MetaCyc, so a group may be only a fragment of its pathway.

reaction | equation | compartment | EC | gene rule | PMID
N6-Acetyl-LL-2,6-diaminoheptanedioate amidohydrolase | H2O + N-acetyl-LL-2,6-diaminopimelate <-> Acetate + LL-2,6-Diaminopimelate | cytoplasm | 3.5.1.47 | smc02256 or (smc02256) | -
N-Succinyl-LL-2,6-diaminoheptanedioate amidohydrolase | H2O + N-Succinyl-L-2,6-diaminopimelate <-> Succinate + LL-2,6-Diaminopimelate | cytoplasm | 3.5.1.18 | smc01096 or (smc01096) | -
LL-2,6-Diaminoheptanedioate 2-epimerase | LL-2,6-Diaminopimelate <-> meso-2,6-Diaminopimelate | cytoplasm | 5.1.1.7 | smc03856 or (smc03856) | -
meso-2,6-Diaminoheptanedioate carboxy-lyase | H+ + meso-2,6-Diaminopimelate -> CO2 + L-Lysine | cytoplasm | 4.1.1.20 | smc00723 or (smc00723) | -
UDP-N-acetylmuramoyl-L-alanyl-D-glutamate:meso-2,6- | ATP + meso-2,6-Diaminopimelate + UDP-N-acetylmuramoyl-L-alanyl-D-glutamate -> H+ + Phosphate + ADP + UDP-N-acetylmuramoyl-L-alanyl-D-gamma-glutamyl-meso-2-6-diaminopimelate | cytoplasm | 6.3.2.13 | smc01861 or (smc01861) | -
UDP-N-acetylmuramoyl-L-alanyl-D-glutamyl-meso-2,6- | ATP + Ala-Ala + UDP-N-acetylmuramoyl-L-alanyl-D-gamma-glutamyl-meso-2-6-diaminopimelate -> H+ + Phosphate + ADP + UDP-N-acetylmuramoyl-L-alanyl-D-glutamyl-6-carboxy-L-lysyl-D-alanyl- D-alanine | cytoplasm | 6.3.2.10, 6.3.2.15 | smc01862 or smc01862 | -
rxn03012 | L-2-Amino-6-oxopimelate -> H2O + H+ + tetrahydrodipicolinate | cytoplasm | 3.5.99.- | none (spontaneous) | -
2,3,4,5-Tetrahydrodipicolinate:NADP+ oxidoreductase | NADP + tetrahydrodipicolinate <-> NADPH + H+ + Dihydrodipicolinate | cytoplasm | 1.3.1.26 | smc02837 or smc02837 | -
Succinyl-CoA:2,3,4,5-tetrahydropyridine-2,6-dicarboxylate | H2O + Succinyl-CoA + tetrahydrodipicolinate <-> CoA + N-Succinyl-L-2-amino-6-oxopimelate | cytoplasm | 2.3.1.117 | smc01732 or (smc01732) | -
N-Succinyl-L-2,6-diaminoheptanedioate:2-ocoglytarate | L-Glutamate + N-Succinyl-L-2-amino-6-oxopimelate -> 2-Oxoglutarate + N-Succinyl-L-2,6-diaminopimelate | cytoplasm | 2.6.1.17 | unknown gene | -

Subsystem: Lysine biosynthesis